Pathway: Nucleotide metabolism - Staphylococcus haemolyticus JCSC1435
KEGG pathway sha01232
Organism: Staphylococcus haemolyticus JCSC1435 (Prokaryotes > Bacteria > Bacilli > Staphylococcus)
Projected from a reference pathway through KEGG orthologs, so not all of it need apply to this organism.
Class: Pathway map

## Deoxyribonucleotide biosynthesis, ADP/GDP/CDP/UDP => dATP/dGTP/dCTP/dUTP (module M00053, complete in this genome)
1) ADP => dADP. dADP + Thioredoxin disulfide + H2O <=> Thioredoxin + ADP (R02017, EC 1.17.4.1). Catalysed by ribonucleoside-diphosphate reductase alpha chain: nrdE (SH2162); ribonucleoside-diphosphate reductase beta chain: nrdF (SH2161).
2) dADP <=> dATP. ATP + dADP <=> ADP + dATP (R01137, EC 2.7.4.6). Catalysed by nucleoside-diphosphate kinase: ndk (SH1445).
3) New starting compound: GDP => dGDP. dGDP + Thioredoxin disulfide + H2O <=> GDP + Thioredoxin (R02019, EC 1.17.4.1). Catalysed by ribonucleoside-diphosphate reductase alpha chain: nrdE; ribonucleoside-diphosphate reductase beta chain: nrdF.
4) dGDP <=> dGTP. ATP + dGDP <=> ADP + dGTP (R01857, EC 2.7.4.6). Catalysed by nucleoside-diphosphate kinase: ndk.
5) New starting compound: CDP => dCDP. dCDP + Thioredoxin disulfide + H2O <=> Thioredoxin + CDP (R02024, EC 1.17.4.1). Catalysed by ribonucleoside-diphosphate reductase alpha chain: nrdE; ribonucleoside-diphosphate reductase beta chain: nrdF.
6) dCDP <=> dCTP. ATP + dCDP <=> ADP + dCTP (R02326, EC 2.7.4.6). Catalysed by nucleoside-diphosphate kinase: ndk.
7) New starting compound: UDP <=> dUDP. dUDP + Thioredoxin disulfide + H2O <=> Thioredoxin + UDP (R02018, EC 1.17.4.1). Catalysed by ribonucleoside-diphosphate reductase alpha chain: nrdE; ribonucleoside-diphosphate reductase beta chain: nrdF.
8) dUDP <=> dUTP. ATP + dUDP <=> ADP + dUTP (R02331, EC 2.7.4.6). Catalysed by nucleoside-diphosphate kinase: ndk.

## Pyrimidine deoxyribonucleotide biosynthesis, UDP => dTTP (module M00938, complete in this genome)
1) UDP <=> dUDP. Reaction R02018 (nrdE, nrdF), as in step 7 of module M00053.
2) dUDP <=> dUTP. Reaction R02331 (ndk), as in step 8 of module M00053.
3) dUTP => dUMP. dUTP + H2O <=> dUMP + Diphosphate (R02100, EC 3.6.1.23). Catalysed by dUTP diphosphatase: SH2368.
4) dUMP => dTMP. dUMP + 5,10-Methylenetetrahydrofolate <=> Dihydrofolate + dTMP (R02101, EC 2.1.1.45). Catalysed by thymidylate synthase: thyA (SH1479).
5) dTMP => dTDP. ATP + dTMP <=> ADP + dTDP (R02094, EC 2.7.4.9). Catalysed by dTMP kinase: unnamed protein product (SH2529).
6) dTDP <=> dTTP. ATP + dTDP <=> ADP + dTTP (R02093, EC 2.7.4.6). Catalysed by nucleoside-diphosphate kinase: ndk.

## Guanine ribonucleotide biosynthesis, IMP => GDP,GTP (module M00050, complete in this genome)
1) IMP => Xanthosine 5'-phosphate. IMP + NAD+ + H2O <=> Xanthosine 5'-phosphate + NADH + H+ (R01130, EC 1.1.1.205). Catalysed by IMP dehydrogenase: guaB (SH2583).
2) Xanthosine 5'-phosphate => GMP. ATP + Xanthosine 5'-phosphate + Ammonia <=> AMP + Diphosphate + GMP (R01230, EC 6.3.5.2). Catalysed by GMP synthase (glutamine-hydrolysing): guaA (SH2582). Alternatively: ATP + Xanthosine 5'-phosphate + L-Glutamine + H2O <=> AMP + Diphosphate + GMP + L-Glutamate (R01231, EC 6.3.5.2). Catalysed by GMP synthase (glutamine-hydrolysing): guaA.
3) GMP <=> GDP. ATP + GMP <=> ADP + GDP (R00332, EC 2.7.4.8). Catalysed by guanylate kinase: unnamed protein product (SH1705).
4) GDP <=> GTP. ATP + GDP <=> ADP + GTP (R00330, EC 2.7.4.6). Catalysed by nucleoside-diphosphate kinase: ndk.

## Pyrimidine ribonucleotide biosynthesis, UMP => UDP/UTP,CDP/CTP (module M00052, complete in this genome)
1) UMP <=> UDP. ATP + UMP <=> ADP + UDP (R00158, EC 2.7.4.22). Catalysed by uridylate kinase: smbA (SH1656).
2) UDP <=> UTP. ATP + UDP <=> ADP + UTP (R00156, EC 2.7.4.6). Catalysed by nucleoside-diphosphate kinase: ndk.
3) UTP => CTP. ATP + UTP + Ammonia <=> ADP + Orthophosphate + CTP (R00571, EC 6.3.4.2). Catalysed by CTP synthase: ctrA (SH0908). Alternatively: ATP + UTP + L-Glutamine + H2O <=> ADP + Orthophosphate + CTP + L-Glutamate (R00573, EC 6.3.4.2). Catalysed by CTP synthase: ctrA.
4) CTP <=> CDP. ATP + CDP <=> ADP + CTP (R00570, EC 2.7.4.6). Catalysed by nucleoside-diphosphate kinase: ndk.

## Adenine ribonucleotide biosynthesis, IMP => ADP,ATP (module M00049, complete in this genome)
1) IMP => N6-(1,2-Dicarboxyethyl)-AMP. GTP + IMP + L-Aspartate <=> GDP + Orthophosphate + N6-(1,2-Dicarboxyethyl)-AMP (R01135, EC 6.3.4.4). Catalysed by adenylosuccinate synthase: purA (SH0016).
2) N6-(1,2-Dicarboxyethyl)-AMP => AMP. N6-(1,2-Dicarboxyethyl)-AMP <=> Fumarate + AMP (R01083, EC 4.3.2.2). Catalysed by adenylosuccinate lyase: purB (SH1043).
3) AMP <=> ADP. ATP + AMP <=> 2 ADP (R00127, EC 2.7.4.3). Catalysed by adenylate kinase: adk (SH0823).
4) ADP <=> ATP. ATP + NDP <=> ADP + Nucleoside triphosphate (R00331, EC 2.7.4.6). Catalysed by nucleoside-diphosphate kinase: ndk.

## Adenine ribonucleotide degradation, AMP => Urate (module M00958, partly present)
1) AMP => IMP. Reaction R00181. No gene is listed for this step.
2) IMP => Inosine. IMP + H2O <=> Inosine + Orthophosphate (R01126, EC 3.1.3.5). Catalysed by 2',3'-cyclic-nucleotide 2'-phosphodiesterase / 3'-nucleotidase / 5'-nucleotidase: unnamed protein product (SH2452).
3) From the substrate of step 1: AMP => Adenosine. AMP + H2O <=> Adenosine + Orthophosphate (R00183, EC 3.1.3.5). Catalysed by 2',3'-cyclic-nucleotide 2'-phosphodiesterase / 3'-nucleotidase / 5'-nucleotidase: unnamed protein product.
4) Adenosine => Inosine. Adenosine + H2O <=> Inosine + Ammonia (R01560, EC 3.5.4.4). Catalysed by purine-nucleoside/S-methyl-5'-thioadenosine phosphorylase / adenosine deaminase: unnamed protein product (SH1728).
5) Inosine <=> Hypoxanthine. Inosine + Orthophosphate <=> Hypoxanthine + alpha-D-Ribose 1-phosphate (R01863, EC 2.4.2.1). Catalysed by purine-nucleoside phosphorylase: deoD (SH0896); purine-nucleoside/S-methyl-5'-thioadenosine phosphorylase / adenosine deaminase: unnamed protein product.
6) Hypoxanthine => Xanthine. Reaction R01768 or R01769. No gene is listed for this step.
7) Xanthine => Urate. Reaction R02103 or R02107. No gene is listed for this step.

## Guanine ribonucleotide degradation, GMP => Urate (module M00959, partly present)
1) GMP => Guanosine. GMP + H2O <=> Guanosine + Orthophosphate (R01227, EC 3.1.3.5). Catalysed by 2',3'-cyclic-nucleotide 2'-phosphodiesterase / 3'-nucleotidase / 5'-nucleotidase: unnamed protein product.
2) Guanosine <=> Guanine. Guanosine + Orthophosphate <=> Guanine + alpha-D-Ribose 1-phosphate (R02147, EC 2.4.2.1). Catalysed by purine-nucleoside phosphorylase: deoD; purine-nucleoside/S-methyl-5'-thioadenosine phosphorylase / adenosine deaminase: unnamed protein product.
3) Guanine => Xanthine. Reaction R01676. No gene is listed for this step.
4) Xanthine => Urate. Reaction R02103 or R02107. No gene is listed for this step.

## Further reactions
Adenine <=> AMP. AMP + Diphosphate <=> Adenine + 5-Phospho-alpha-D-ribose 1-diphosphate (R00190, EC 2.4.2.7). Catalysed by adenine phosphoribosyltransferase: apt (SH1286).
Hypoxanthine => IMP. IMP + Diphosphate <=> Hypoxanthine + 5-Phospho-alpha-D-ribose 1-diphosphate (R01132, EC 2.4.2.8). Catalysed by hypoxanthine phosphoribosyltransferase: SH2501.
GMP => IMP. IMP + Ammonia + NADP+ <=> GMP + NADPH + H+ (R01134, EC 1.7.1.7). Catalysed by GMP reductase: unnamed protein product (SH1570).
Deoxyguanosine => dGMP. ATP + Deoxyguanosine <=> ADP + dGMP (R01967, EC 2.7.1.113). Catalysed by deoxyguanosine kinase: unnamed protein product (SH2435).
dGMP => Deoxyguanosine. dGMP + H2O <=> Deoxyguanosine + Orthophosphate (R01968, EC 3.1.3.5). Catalysed by 2',3'-cyclic-nucleotide 2'-phosphodiesterase / 3'-nucleotidase / 5'-nucleotidase: unnamed protein product.
Deoxyguanosine <=> Guanine. Deoxyguanosine + Orthophosphate <=> Guanine + 2-Deoxy-D-ribose 1-phosphate (R01969, EC 2.4.2.1). Catalysed by purine-nucleoside phosphorylase: deoD.
Guanine => GMP. GMP + Diphosphate <=> Guanine + 5-Phospho-alpha-D-ribose 1-diphosphate (R01229, EC 2.4.2.22, 2.4.2.8). Catalysed by hypoxanthine phosphoribosyltransferase: SH2501; xanthine phosphoribosyltransferase: xprT (SH2585).
dGMP <=> dGDP. ATP + dGMP <=> ADP + dGDP (R02090, EC 2.7.4.8). Catalysed by guanylate kinase: unnamed protein product.
Uracil => UMP. UMP + Diphosphate <=> Uracil + 5-Phospho-alpha-D-ribose 1-diphosphate (R00966, EC 2.4.2.9). Catalysed by uracil phosphoribosyltransferase: upp (SH0923); pyrimidine operon attenuation protein / uracil phosphoribosyltransferase: pyrR (SH1716).
UMP => Uridine. UMP + H2O <=> Uridine + Orthophosphate (R00963, EC 3.1.3.5). Catalysed by 2',3'-cyclic-nucleotide 2'-phosphodiesterase / 3'-nucleotidase / 5'-nucleotidase: unnamed protein product.
Uridine => UMP. ATP + Uridine <=> ADP + UMP (R00964, EC 2.7.1.48). Catalysed by uridine kinase: udk (SH1308).
Uridine => UMP. GTP + Uridine <=> GDP + UMP (R00968, EC 2.7.1.48). Catalysed by uridine kinase: udk.
Uridine <=> Uracil. Uridine + Orthophosphate <=> Uracil + alpha-D-Ribose 1-phosphate (R01876, EC 2.4.2.2). Catalysed by pyrimidine-nucleoside phosphorylase: deoA (SH0898).
CMP => Cytidine. CMP + H2O <=> Cytidine + Orthophosphate (R00511, EC 3.1.3.5). Catalysed by 2',3'-cyclic-nucleotide 2'-phosphodiesterase / 3'-nucleotidase / 5'-nucleotidase: unnamed protein product.
Cytidine => CMP. ATP + Cytidine <=> ADP + CMP (R00513, EC 2.7.1.48). Catalysed by uridine kinase: udk.
CMP <=> CDP. ATP + CMP <=> ADP + CDP (R00512, EC 2.7.4.25). Catalysed by CMP/dCMP kinase: cmk (SH1434).
Cytidine => CMP. GTP + Cytidine <=> GDP + CMP (R00517, EC 2.7.1.48). Catalysed by uridine kinase: udk.
Cytidine => Uridine. Cytidine + H2O <=> Uridine + Ammonia (R01878, EC 3.5.4.5). Catalysed by cytidine deaminase: cdd (SH1348).
Cytidine <=> Cytosine. Cytidine + Orthophosphate <=> Cytosine + alpha-D-Ribose 1-phosphate (R02296, EC 2.4.2.2). Catalysed by pyrimidine-nucleoside phosphorylase: deoA.
dCMP => dUMP. dCMP + H2O <=> dUMP + Ammonia (R01663, EC 3.5.4.12). Catalysed by dCMP deaminase: comEB (SH1326).
dUMP => dUDP. ATP + dUMP <=> ADP + dUDP (R02098, EC 2.7.4.9). Catalysed by dTMP kinase: unnamed protein product.
dUMP => Deoxyuridine. dUMP + H2O <=> Deoxyuridine + Orthophosphate (R02102, EC 3.1.3.5). Catalysed by 2',3'-cyclic-nucleotide 2'-phosphodiesterase / 3'-nucleotidase / 5'-nucleotidase: unnamed protein product.
Deoxyuridine => dUMP. ATP + Deoxyuridine <=> ADP + dUMP (R02099, EC 2.7.1.21). Catalysed by thymidine kinase: tdk (SH0916).
dCMP => Deoxycytidine. dCMP + H2O <=> Deoxycytidine + Orthophosphate (R01664, EC 3.1.3.5). Catalysed by 2',3'-cyclic-nucleotide 2'-phosphodiesterase / 3'-nucleotidase / 5'-nucleotidase: unnamed protein product.
Deoxycytidine => dCMP. ATP + Deoxycytidine <=> ADP + dCMP (R01666, EC 2.7.1.74). Catalysed by deoxyadenosine/deoxycytidine kinase: unnamed protein product (SH2436).
dCMP <=> dCDP. ATP + dCMP <=> ADP + dCDP (R01665, EC 2.7.4.25). Catalysed by CMP/dCMP kinase: cmk.
Deoxycytidine => Deoxyuridine. Deoxycytidine + H2O <=> Deoxyuridine + Ammonia (R02485, EC 3.5.4.5). Catalysed by cytidine deaminase: cdd.
dTMP => Thymidine. dTMP + H2O <=> Thymidine + Orthophosphate (R01569, EC 3.1.3.5). Catalysed by 2',3'-cyclic-nucleotide 2'-phosphodiesterase / 3'-nucleotidase / 5'-nucleotidase: unnamed protein product.
Thymidine => dTMP. ATP + Thymidine <=> ADP + dTMP (R01567, EC 2.7.1.21). Catalysed by thymidine kinase: tdk.
Thymidine <=> Thymine. Thymidine + Orthophosphate <=> Thymine + 2-Deoxy-D-ribose 1-phosphate (R01570, EC 2.4.2.2). Catalysed by pyrimidine-nucleoside phosphorylase: deoA.
Adenosine <=> Adenine. Adenosine + Orthophosphate <=> Adenine + alpha-D-Ribose 1-phosphate (R01561, EC 2.4.2.1). Catalysed by purine-nucleoside phosphorylase: deoD; purine-nucleoside/S-methyl-5'-thioadenosine phosphorylase / adenosine deaminase: unnamed protein product.
Xanthine => Xanthosine 5'-phosphate. Xanthosine 5'-phosphate + Diphosphate <=> Xanthine + 5-Phospho-alpha-D-ribose 1-diphosphate (R02142, EC 2.4.2.22, 2.4.2.8). Catalysed by hypoxanthine phosphoribosyltransferase: SH2501; xanthine phosphoribosyltransferase: xprT.
Xanthosine 5'-phosphate => Xanthosine. Xanthosine 5'-phosphate + H2O <=> Xanthosine + Orthophosphate (R02719, EC 3.1.3.5). Catalysed by 2',3'-cyclic-nucleotide 2'-phosphodiesterase / 3'-nucleotidase / 5'-nucleotidase: unnamed protein product.
Xanthosine <=> Xanthine. Xanthosine + Orthophosphate <=> Xanthine + alpha-D-Ribose 1-phosphate (R02297, EC 2.4.2.1). Catalysed by purine-nucleoside phosphorylase: deoD.
XTP => Xanthosine 5'-phosphate. XTP + H2O <=> Xanthosine 5'-phosphate + Diphosphate (R02720, EC 3.6.1.66). Catalysed by XTP/dITP diphosphohydrolase: unnamed protein product (SH1810).
dIDP <=> dITP. ATP + dIDP <=> ADP + dITP (R03530, EC 2.7.4.6). Catalysed by nucleoside-diphosphate kinase: ndk.
dITP => 2'-Deoxyinosine 5'-phosphate. dITP + H2O <=> 2'-Deoxyinosine 5'-phosphate + Diphosphate (R03531, EC 3.6.1.66). Catalysed by XTP/dITP diphosphohydrolase: unnamed protein product.
2'-Deoxyinosine 5'-phosphate => Deoxyinosine. 2'-Deoxyinosine 5'-phosphate + H2O <=> Deoxyinosine + Orthophosphate (R12958, EC 3.1.3.5). Catalysed by 2',3'-cyclic-nucleotide 2'-phosphodiesterase / 3'-nucleotidase / 5'-nucleotidase: unnamed protein product.
Deoxyinosine <=> Hypoxanthine. Deoxyinosine + Orthophosphate <=> Hypoxanthine + 2-Deoxy-D-ribose 1-phosphate (R02748, EC 2.4.2.1). Catalysed by purine-nucleoside phosphorylase: deoD.
IDP <=> ITP. ATP + IDP <=> ADP + ITP (R00722, EC 2.7.4.6). Catalysed by nucleoside-diphosphate kinase: ndk.
dAMP <=> dADP. ATP + dAMP <=> ADP + dADP (R01547, EC 2.7.4.3). Catalysed by adenylate kinase: adk.
dAMP => Deoxyadenosine. dAMP + H2O <=> Deoxyadenosine + Orthophosphate (R02088, EC 3.1.3.5). Catalysed by 2',3'-cyclic-nucleotide 2'-phosphodiesterase / 3'-nucleotidase / 5'-nucleotidase: unnamed protein product.
Deoxyadenosine => dAMP. ATP + Deoxyadenosine <=> ADP + dAMP (R02089, EC 2.7.1.76). Catalysed by deoxyadenosine/deoxycytidine kinase: unnamed protein product.
Deoxyadenosine <=> Adenine. Deoxyadenosine + Orthophosphate <=> Adenine + 2-Deoxy-D-ribose 1-phosphate (R02557, EC 2.4.2.1). Catalysed by purine-nucleoside phosphorylase: deoD.

## Modules complete in this genome
Adenine ribonucleotide biosynthesis, IMP => ADP,ATP (M00049)
Guanine ribonucleotide biosynthesis, IMP => GDP,GTP (M00050)
Pyrimidine ribonucleotide biosynthesis, UMP => UDP/UTP,CDP/CTP (M00052)
Deoxyribonucleotide biosynthesis, ADP/GDP/CDP/UDP => dATP/dGTP/dCTP/dUTP (M00053)
Pyrimidine deoxyribonucleotide biosynthesis, UDP => dTTP (M00938)
